iATCC19606 (hzauzqy/Exogenous-Nutrients): Histidine metabolism
Organism: an organism or community that the file does not name
15 reactions and 21 genes.

reaction | equation | compartment | EC | gene rule | PMID
1-(5-phospho-D-ribosyl)-ATP:diphosphate phospho-alpha-D-ribosyl-transferase | ATP + 5-Phospho-alpha-D-ribose 1-diphosphate => 1-(5-Phospho-D-ribosyl)-ATP + Diphosphate | cytoplasm | 2.4.2.17 | COBRAProtein260 [PROKKA_03430] or COBRAProtein259 [PROKKA_00512] | -
Phosphoribosyl-ATP pyrophosphohydrolase | 1-(5-Phospho-D-ribosyl)-ATP + H2O => Phosphoribosyl-AMP + Diphosphate | cytoplasm | 3.6.1.31 | COBRAProtein581 [PROKKA_00780] | -
1-(5-phospho-D-ribosyl)-AMP 1,6-hydrolase | Phosphoribosyl-AMP + H2O => 5-(5-Phospho-D-ribosylaminoformimino)-1-(5-phosphoribosyl)-imidazole-4-carboxamide | cytoplasm | 3.5.4.19 | COBRAProtein581 [PROKKA_00780] | -
N-(5'-phospho-D-ribosylformimino)-5-amino-1- (5''-phospho-D-ribosyl)-4-imidazolecarboxamide ketol-isomerase | 5-(5-Phospho-D-ribosylaminoformimino)-1-(5-phosphoribosyl)-imidazole-4-carboxamide => N-(5'-Phospho-D-1'-ribulosylformimino)-5-amino-1-(5''-phospho-D-ribosyl)-4-imidazolecarboxamide | cytoplasm | 5.3.1.16 | COBRAProtein623 [PROKKA_01405] | -
imidazole glycerol phosphate synthase OR glutamine amidotransferase | N-(5'-Phospho-D-1'-ribulosylformimino)-5-amino-1-(5''-phospho-D-ribosyl)-4-imidazolecarboxamide + L-Glutamine => 1-(5'-Phosphoribosyl)-5-amino-4-imidazolecarboxamide + D-erythro-1-(Imidazol-4-yl)glycerol 3-phosphate + L-Glutamate | cytoplasm | 2.4.2.-, 4.1.3.- | COBRAProtein615 [PROKKA_01399] or COBRAProtein616 [PROKKA_01408] | -
5-Amino-2-oxopentanoate:2-oxoglutarate aminotransferase | L-Glutamate + 3-(Imidazol-4-yl)-2-oxopropyl phosphate => 2-Oxoglutarate + L-Histidinol phosphate + H+ | cytoplasm | 2.6.1.9 | COBRAProtein177 [PROKKA_00510] | -
L-Histidinol-phosphate phosphohydrolase | L-Histidinol phosphate + H2O => Orthophosphate + L-Histidinol | cytoplasm | 3.1.3.15 | - | -
D-erythro-1-(Imidazol-4-yl)glycerol 3-phosphate hydro-lyase | D-erythro-1-(Imidazol-4-yl)glycerol 3-phosphate => 3-(Imidazol-4-yl)-2-oxopropyl phosphate + H2O | cytoplasm | 4.2.1.19 | COBRAProtein542 [PROKKA_01409] | -
L-histidine carboxy-lyase (histamine-forming) | L-Histidine => Histamine + CO2 | cytoplasm | 4.1.1.22, 4.1.1.28 | COBRAProtein280 [PROKKA_02173] | -
L-histidine ammonia-lyase (urocanate-forming) | L-Histidine => Urocanate + Ammonia | cytoplasm | 4.3.1.3 | COBRAProtein281 [PROKKA_01300] | -
4,5-Dihydro-4-oxo-5-imidazolepropanoate hydro-lyase | Urocanate + H2O => 4-Imidazolone-5-propanoate | cytoplasm | 4.2.1.49 | COBRAProtein486 [PROKKA_01301] | -
4-Imidazolone-5-propanoate:oxygen oxidoreductase | Oxygen + 4-Imidazolone-5-propanoate + H2O => Hydrogen peroxide + Hydantoin-5-propionate | cytoplasm | 1.14.13.-, 1.17.3.2 | COBRAProtein11 [PROKKA_01255] or COBRAProtein12 [PROKKA_01589] or COBRAProtein14 [PROKKA_03359] or COBRAProtein13 [PROKKA_03352] | -
4-Imidazolone-5-propanoate amidohydrolase | 4-Imidazolone-5-propanoate + H2O => N-Formimino-L-glutamate | cytoplasm | 3.5.2.7 | COBRAProtein443 [PROKKA_01298] | -
N-Formimino-L-glutamate formiminohydrolase | N-Formimino-L-glutamate + H2O => Formamide + L-Glutamate | cytoplasm | 3.5.3.8 | COBRAProtein442 [PROKKA_01297] | -
Imidazole acetaldehyde:NAD+ oxidoreductase | NAD+ + Imidazole-4-acetaldehyde + H2O => NADH + Imidazole-4-acetate + H+ | cytoplasm | 1.2.1.3 | COBRAProtein186 [PROKKA_02119] or COBRAProtein187 [PROKKA_02541] or COBRAProtein188 [PROKKA_03701] or COBRAProtein185 [PROKKA_00219] | -